One subsystem of AGORA2 Escherichia coli KTE143, a genome-scale metabolic model of Escherichia coli KTE143, version 2.01: 15 reactions and 22 genes.

reaction | equation | compartment | EC | gene rule | PMID
2-Hydroxybutyrate:NAD+ Oxidoreductase | 2-Hydroxybutyrate + NAD+ <-> 2-Oxobutanoate + H+ + NADH | cytosol | 1.1.1.27 | A1YW_RS03185 | -
2-Oxobutanoate formate lyase | 2-Oxobutanoate + CoA -> Formate + Propanoyl-CoA | cytosol | 2.3.1.54 | (A1YW_RS11640 or A1YW_RS01905 or A1YW_RS18520 or A1YW_RS06260) or A1YW_RS06260 | -
2-Methylcitrate Synthase | H2O + Oxaloacetate + Propanoyl-CoA -> 2-methylcitrate(3-) + CoA + H+ | cytosol | 2.3.3.5 | A1YW_RS01585 | -
2-methylcitrate dehydratase | 2-methylcitrate(3-) -> (Z)-but-2-ene-1,2,3-tricarboxylate + H2O | cytosol | 4.2.1.79 | - | -
2-methylisocitrate dehydratase | (Z)-but-2-ene-1,2,3-tricarboxylate + H2O -> (2S,3R)-3-hydroxybutane-1,2,3-tricarboxylate | cytosol | 4.2.1.99 | - | -
methylisocitrate lyase | (2S,3R)-3-hydroxybutane-1,2,3-tricarboxylate <-> Pyruvate + Succinate | cytosol | 4.1.3.30 | - | -
Malonyl CoA pyruvate carboxytransferase | Malonyl-CoA + Pyruvate <-> Acetyl-CoA + Oxaloacetate | cytosol | - | A1YW_RS00120 | -
S 2 Methyl 3 oxopropanoyl CoA pyruvate carboxyltransferase | (S)-methylmalonyl-CoA(5-) + Pyruvate <-> Oxaloacetate + Propanoyl-CoA | cytosol | - | A1YW_RS00120 | -
Phosphate acetyltransferase | phosphate + Propanoyl-CoA -> CoA + Propanoyl phosphate | cytosol | 2.3.1.8 | A1YW_RS10635 or WP_001571703.1 | -
Propionate kinase | ADP + Propanoyl phosphate <-> ATP + Propionate | cytosol | 2.7.2.1 | (A1YW_RS06255 or WP_000095707.1 or A1YW_RS10640) or A1YW_RS06255 or A1YW_RS06255 | -
Acetate Coenzyme A Ligase (ADP-Forming) | ATP + CoA + Propionate -> ADP + phosphate + Propanoyl-CoA | cytosol | 6.2.1.13 | unknown gene and (A1YW_RS01250 or WP_000078212.1) | -
3-Hydroxypropionate Dehydrogenase | 3-hydroxypropionate + NAD+ <-> H+ + 3-oxopropanoate + NADH | cytosol | 1.1.1.59 | A1YW_RS14585 | -
3-Oxopropanoate:NADP+ oxidoreductase (decarboxylating, CoA-acetylating) | CoA + 3-oxopropanoate + NADP+ <-> H+ + Malonyl-CoA + NADPH | cytosol | - | WP_000799956.1 or A1YW_RS04795 or WP_001289165.1 | -
Acetoacetyl Coenzyme A:Acetate Coa-Transferase | Acetoacetate + ATP + CoA -> Acetoacetyl-CoA + AMP + Diphosphate | cytosol | 6.2.1.16 | (WP_032142809.1 or A1YW_RS13170) and unknown gene | -
Methylmalonyl-CoA mutase | Succinyl-CoA <-> (R)-methylmalonyl-CoA(5-) | cytosol | 5.4.99.2 | A1YW_RS07750 or WP_001571864.1 | -

Genes: A1YW_RS03185, A1YW_RS14585, WP_032142809.1, A1YW_RS13170, A1YW_RS01250, WP_000078212.1, A1YW_RS00120, A1YW_RS01585, A1YW_RS07750, WP_001571864.1, WP_000799956.1, A1YW_RS04795, WP_001289165.1, A1YW_RS11640, A1YW_RS01905, A1YW_RS18520, A1YW_RS06260, A1YW_RS06255, WP_000095707.1, A1YW_RS10640, A1YW_RS10635, WP_001571703.1

Subsystem: Propanoate metabolism